One subsystem of blankName (saracardoso/Metabolic_Models), a genome-scale metabolic model of Homo sapiens: 1497 reactions.

1. Transport of Myo-Inositol 1-Phosphate, Proton Symport
   H+ [extracellular] + inositol-1-phosphate [extracellular] <=> H+ [cytosol] + inositol-1-phosphate [cytosol]
   Evidence: PMID 8145081

Boundary reactions, extracellular, closed by default: benzo[a]pyrene; naphthalene; aflatoxin B1; trichloroethene; bromobenzene; 7,12-dimethylbenz[a]anthracene; 1-nitronaphthalene; 1,1-dichloroethylene; 1,2-dibromoethane; SMCFA-blood-pool; heptylic acid; undecylic acid; NEFA blood pool in; NEFA blood pool out; phospholipids extracellular pool; PNP; lactose; thiamin-P; heme; dihydroneopterin; biocytin; heparan sulfate proteoglycan; chondroitin sulfate B - dermatan sulfate (IdoA2S-GalNAc4S) proteoglycan; hyaluronan biosynthesis, precursor 1; n2m2nmasn; disialyl-T antigen; LPL; iodide; chitin-component; 10-formyl-THF-glu(5); 10-formyl-THF-glu(6); fatty acid pool; (24R)-24,25-dihydroxycalciol; 4-nitrocatechol; 4-hydroxy-tolbutamide; 4-nitrophenyl-sulfate; 5alpha-dihydrotestosterone-sulfate; pentaglutamyl-folate(DHF); pentaglutamyl-folate(THF); hexaglutamyl-folate(DHF); 6beta-hydroxytestosterone; hexaglutamyl-folate(THF); type III A glycolipid; type IIIAb; N-acetylglucosamine; acetylcholine; sialyl(1,3)-sialyl(2,6)-galactosylgloboside; sialyl(2,3)-sialyl(2,6)-galactosylgloboside; VI3NeuAc-nLc6Cer; 1-alkyl-2-lysoglycerol-3-phosphocholine; alpha-pinene-oxide; (+)-alpha-pinene; bilirubin-monoglucuronoside; coumarin; deoxyadenosine; deoxyguanosine; digalactosylceramidesulfate; aflatoxin B1-exo-8,9-epoxide; ebastine; hydroxylated-ebastine; glycolipid; fucacgalfucgalacglcgalgluside heparan sulfate; IV3NeuAc,III3Fuc-nLc4Cer; IV3Neu5Ac,III4Fuc-Lc4Cer; fucfuc132galacglcgal14acglcgalgluside heparan sulfate; fucfucfucgalacglcgal14acglcgalgluside heparan sulfate; lacto-N-fucopentaosyl-III-ceramide; fucgalfucgalacglcgalgluside heparan sulfate; fucosyl-galactosylgloboside; gal-glcnac-gal-globoside; galfuc12gal14acglcgalgluside heparan sulfate; galfucgalacglcgal14acglcgalgluside heparan sulfate; galgalfucfucgalacglcgalacglcgal14acglcgalgluside heparan sulfate; galgalgalthcrm heparan sulfate; GD1c; GP1c; GP1calpha; GQ1balpha; guanine; umbelliferone; 6-hydroxypaclitaxel; IDP; maltotriose; 3-mercaptolactate-cysteine-disulfide; nifedipine; hydroxy-nifedipine; hydroxide; (1R,2S)-naphthalene 1,2-oxide; [protein]-L-lysine; perillyl alcohol; sphingosylphosphorylcholine; starch structure 1; starch structure 2; paclitaxel; tolbutamide; trehalose; 3,5,3-triiodothyronine-4-sulfate; testosterone sulfate; tyramine-O-sulfate; 12-hydroxydodecanoic acid; 14-hydroxytetradecanoic acid; 16-hydroxyhexadecanoic acid; maltodecaose; phenylacetylglycine; itaconate; hyodeoxycholate; glycodeoxycholate; 4-nitrophenyl-phosphate; 5-L-gamma-glutamyl; agmatine; G00086; spermine dialdehyde; G00040; G00079; G00082; G00083; glcnac-alpha-1,4-core 2; eumelanin; core 5; core 7; core 8; 4-hydroxyretinoic acid; albumin; Fatty Acid 9-Cis-Retinol; ceramide-1P pool; (4Z,7Z,10Z,13Z,16Z)-DPA; Ley Glycolipid; Leb Glycolipid; glycogenin G4G7; Glycogen, Structure 4 (Glycogenin-1,6-{2[1,4-Glc], [1,4-Glc]}); Glycogen, Structure 5 (Glycogenin-2[1,4-Glc]); (6Z,9Z)-octadecadienoic acid; 2-lysolecithin pool; PE-LD pool; TAG-VLDL pool; 6-[(1S,2R)-1,2-dihydroxy-3-triphosphooxypropyl]-7,8-dihydropterin; CTP; dTMP; dTTP; isomaltose; gamma-glutamyl-beta-cyanoalanine; gamma-glutamyl-3-aminopropiononitrile; GM2; prostaglandin H2; prostaglandin I2; dTDP; L-3-cyanoalanine; antichymotrypsin; apoA1; fibrinogen.

Boundary reactions, extracellular, closed by default: haptoglobin; plasminogen; prothrombin; reverse triiodthyronine; prostaglandin B1; prostaglandin C1; prostaglandin C2; prostaglandin G2; malonyl-CoA; eicosanoyl-CoA; CoA; 3-oxodocosanoyl-CoA; spermine monoaldehyde; spermidine monoaldehyde 2; spermidine dialdehyde; hypothiocyanite; spermidine monoaldehyde 1; maltopentaose; beta-casomorphin; beta-casomorphin (1-6); neocasomorphin; neocasomorphin (1-5); apelin-13; apelin-(1-12); maltoheptaose; maltononaose; kinetensin; kinetensin 1-7; kinetensin 1-8; neuromedin N; neuromedin N(1-4); kinetensin 1-3; kinetensin 4-8; N-acetyl-seryl-aspartyl-lysyl-proline; N-acetyl-seryl-aspartate; lysyl-proline; UDP-galactose; D-galactosyl-N-acylsphingosine; alloxan; alpha-CEHC-glucuronide; 3-carboxy-alpha-chromanol; Sebacoyl Carnitine; Malonyl Carnitine; Succinyl Carnitine; Lauroyl Carnitine; Tetradecadienoyl Carnitine; D-alanyl-D-alanine; Beta-Glucans; Beta Glucan-Glycocholate Complex; Beta Glucan-Taurocholic Acid Complex; Beta Glucan-Taurodeoxycholic Acid Complex; Glycyl-Glycine; Gums; Guar Gum-Deoxyxholic Acid Complex; Guar Gum-Glycocholate Complex; Guar Gum-Taurocholic Acid Complex; Leucyl-Glycine; Pectin; Pectin-Deoxycholic Acid Complex; Pectin-Glycocholate Complex; Pectin-Taurocholic Acid Complex; Psyllium; Psillium-Glycocholic Acid Complex; Psyllium-Taurocholic Acid Complex; Psyllium-Taurodeoxycholic Acid Complex; S-Sulfo-L-Cysteine; cysteamine; dephospho-CoA; hypotaurine; phosphopantetheine; pantetheine; AICAR; N-carbamoyl-L-aspartate; 3-ureidopropionate; xanthosine-5-phosphate; nicotinate ribonucleotide; orotidine-5-phosphate; 3-Methyl-Thio-Propionate; 21-hydroxypregnenolone; 2-oxoadipate; 3-ureidoisobutyrate; dihydrothymine; Acetyl-L-Lysine; Acetyl-Threonine; 2-Hydroxyadipic Acid; 19-Hydroxyandrost-4-Ene-3,17-Dione; lipoxin B4; N-acetyl-L-asparagine; 5,12,20-TriHETE; N-formimino-L-glutamate; homocarnosine; 20-COOH-LTB4; 20-OH-LTB4; N-acetyl-L-aspartate; N-(omega)-hydroxyarginine; saccharopine; Cia-5,8, Tetradecadienoic Acid; threonate; 1-Vaccenoyl-Cholesterol, Cholesterol-Ester (18:1, Delta 11); 1-Linoleoyl-Cholesterol, Cholesterol-Ester (18:2, Delta 9, 12); 1-Gamma-Linolenoyl-Cholesterol, Cholesterol-Ester (18:3, Delta 6, 9, 12); Cholesteryl Arachidonate, Cholesterol-Ester (20:4, Delta 5,8,11,14); 1-Timnodnoyl-Cholesterol, Cholesterol-Ester (20:5, Delta 5,8,11,14,17); Cholesteryl Docosahexanoate, Cholesterol-Ester (22:6, Delta 4,7,10,13,16,19); Acetyl Isoleucine (Chemspider Id: 9964364); N-Acetylleucine; Acetylhomoserine; Phenylacetylglycine_phacgly; N-acetyl-L-glutamate; Glycerol 2-Phosphate; OAA; Phenyllactate; Alanyl-Arginyl-Cysteine; Alanyl-Arginyl-Glycine; Alanyl-Asparaginyl-Leucine; Alanyl-Glycyl-Lysine; Alanyl-Histidyl-Alanine; Alanyl-Lysine-Threonine; Arginyl-Alanyl-Alanine; Arginyl-Alanine-Phenylalanine; Arginyl-Alanyl-Threonine; Arginyl-Arginine; Arginyl-Arginyl-Lysine; Arginyl-Arginyl-Metheonine; Arginyl-Cystinyl-Glycine; Arginyl-Cystinyl-Serine; Arginyl-Glutamyl-Glutamate; Arginyl-Glutamyl-Proline; Arginyl-Glycyl-Glycine; Arginyl-Histidyl-Threonine; Arginyl-Leucyl-Phenylalanine; Arginyl-Lysyl-Aspartate; Arginyl-Phenylalanine-Arginine; Arginyl-Prolyl-Methionine; Arginyl-Prolyl-Threonine; Arginyl-Seryl-Serine; Argtyrval; Arginyl-Valyl-Cysteine; Arginyl-Valyl-Tryptophan; Asparaginyl-Asparaginyl-Arginine; Asparaginyl-Cysteinyl-Cysteine; Asparaginyl-Methionyl-Proline; Asparaginyl-Phenylalanyl-Aspartate; Asparaginyl-Phenylalanyl-Cysteine; Asparaginyl-Tyrosyl-Glycine; Asparaginyl-Tyrosyl-Phenylalanine; Asparaginyl-Tyrosyl-Threonine; Asparaginyl-Alanyl-Arginine; Aspartyl-Asparaginyl-Glutamate; Aspartyl-Glutamate.

Boundary reactions, extracellular, closed by default: Aspartyl-Glutamyl-Proline; Aspartyl-Glutamyl-Tryptophan; Aspartyl-Histidyl-Cysteine; Aspartyl-Histidyl-Proline; Aspartyl-Lysyl-Glutamate; Aspartyl-Lysyl-Histidine; Aspartyl-Methionyl-Aspartate; Aspartyl-Prolyl-Lysine; Aspartyl-Valyl-Asparagine; Cystyl-Asparaginyl-Methionine; Cystyl-Aspartyl-Phenylalanine; Cystyl-Cysteine; Cystyl-Glutaminyl-Methionine; Cystyl-Glutamyl-Histidine; Cystyl-Glutamyl-Tryptophan; Cystyl-Leucyl-Threonine; Cystyl-Seryl-Methionine; Cystyl-Tyrosyl-Asparagine; Glutaminyl-Asparaginyl-Glutamine; Glutaminyl-Histidyl-Histidine; Glutaminyl-Histidyl-Lysine; Glutaminyl-Lysyl-Lysine; Glutaminyl-Lysyl-Tryptophan; Glutaminyl-Prolyl-Glutamate; Glutaminyl-Tryptophanyl-Glutamate; Glutaminyl-Tyrosyl-Leucine; Glutaminyl-Arginyl-Leucine; Glutaminyl-Asparaginyl-Leucine; Glutamyl-Glutamate; Glutamyl-Isoleucyl-Lysine; Glutamyl-Leucine; Glutamyl-Methionine; Glutamyl-Methioninyl-Histidine; Glutamyl-Threonine; Glutamyl-Threonyl-Lysine; Glutamyl-Tryptophanyl-Alanine; Glycyl-Histidyl-Asparagine; Glycyl-Histidyl-Lysine; Glycyl-Lysyl-Cysteine; Glycyl-Lysyl-Phenylalanine; Glycyl-Tyrosyl-Lysine; Glycyl-Valyl-Histidine; Histidyl-Arginyl-Cysteine; Histidyl-Arginyl-Serine; Histidyl-Aspartate; Histidyl-Cystyl-Cysteine; Histidyl-Glutaminyl-Alanine; Histidyl-Glutamate; Histidyl-Glutamyl-Glutamine; Histidyl-Lysyl-Lysine; Histidyl-Histidyl-Lysine; Histidyl-Lysyl-Alanine; Histidyl-Lysyl-Glutamate; Histidyl-Lysyl-Isoleucine; Histidyl-Lysyl-Threonine; Histidyl-Lysyl-Valine; Histidyl-Methionine; Histidyl-Methionyl-Glutamine; Histidyl-Phenylalanyl-Arginine; Histidyl-Prolyl-Lysine; Histidyl-Tryptophanyl-Histidine; Isoleucyl-Arginyl-Isoleucine; Isoleucyl-Asparaginyl-Histidine; Isolecyl-Aspartate; Isolecyl-Glutaminyl-Glutamate; Isolecyl-Glycyl-Arginine; Isolecyl-Prolyl-Lysine; Isolecyl-Seryl-Arginine; Isolecyl-Tryptophanyl-Tyrosine; Leucyl-Alanyl-Arginine; Leucyl-Asparaginyl-Aspartate; Leucyl-Aspartyl-Lysine; Leucyl-Leucyl-Tryptophan; Leucyl-Proline; Leucyl-Prolyl-Arginine; Leucyl-Seryl-Tryptophan; Leucyl-Tryptophan; Leucyl-Tryptophanyl-Arginine; Leucyl-Tyrosyl-Tyrosine; Leucyl-Valine; Lysyl-Arginyl-Leucine; Lysyl-Cysteinyl-Histidine; Lysyl-Glutaminyl-Phenylalanine; Lysyl-Glutamyl-Glutamate; Lysyl-Lysyl-Lysine; Lysyl-Phenylalanyl-Isoleucine; Lysyl-Tryptophanyl-Arginine; Lysyl-Tyrosyl-Isoleucine; Lysyl-Valyl-Phenylalanine; Lysyl-Valyl-Tryptophan; Methionyl-Arginyl-Leucine; Methionyl-Asparaginyl-Tyrosine; Methionyl-Glutaminyl-Tyrosine; Methionyl-Glycyl-Arginine; Methionyl-Histidyl-Lysine; Methionyl-Methionyl-Isoleucine; Methionyl-Phenylalanyl-Arginine; Methionyl-Tryptophanyl-Phenylalanine; Phenylalanyl-Asparaginyl-Methionine; Phenylalanyl-Aspartate; Phenylalanyl-Glutaminyl-Phenylalanine; Phenylalanyl-Leucine; Phenylalanyl-Leucyl-Aspartate; Phenylalanyl-Leucyl-Histidine; Phenylalanyl-Lysyl-Alanine; Phenylalanyl-Lysyl-Proline; Phenylalanyl-Phenylalanine; Phenylalanyl-Phenylalaninyl-Asparagine; Phenylalanyl-Phenylalaninyl-Threonine; Phenylalanyl-Prolyl-Arginine; Phenylalanyl-Seryl-Tryptophan; Phenylalanyl-Threonyl-Lysine; Phenylalanyl-Tryptophanyl-Leucine; Phenylalanyl-Tyrosine; Phenylalanyl-Tyrosinyl-Glutamine; Phenylalanyl-Tyrosinyl-Lysine; Prolyl-Arginyl-Aspartate; Prolyl-Arginyl-Cysteine; Prolyl-Asparaginyl-Cysteine; Prolyl-Cysteine; Prolyl-Glutaminyl-Proline; Prolyl-Glutamatsyl-Lysine; Prolyl-Histidine; Prolyl-Histidyl-Tyrosine; Prolyl-Leucyl-Arginine; Prolyl-Lysyl-Proline; Prolyl-Phenylalanine; Prolyl-Prolyl-Arginine; Prolyl-Prolyl-Proline; Prolyl-Tryptophanyl-Lysine; Prolyl-Tryptophanyl-Threonine; Prolyl-Valyl-Glutamine; Seryl-Arginyl-Alanine; Seryl-Arginyl-Tryptophan; Seryl-Cysteinyl-Arginine; Seryl-Glycyl-Glutamate; Seryl-Lysyl-Histidine; Seryl-Phenylalanyl-Lysine; Seryl-Tryptophanyl-Histidine; Threonyl-Arginyl-Tyrosine; Threonyl-Asparaginyl-Tyrosine; Threonyl-Glutaminyl-Glutamate; Threonyl-Glutaminyl-Tyrosine; Threonyl-Histidinyl-Histidine; Threonyl-Isoleucyl-Arginine; Threonyl-Methionyl-Arginine; Threonyl-Phenylalanyl-Arginine; Threonyl-Seryl-Arginine; Threonyl-Threonyl-Arginine; Threonyl-Tyrosyl-Methionine.

Boundary reactions, extracellular, closed by default: Tryptophanyl-Alanyl-Proline; Tryptophanyl-Arginyl-Alanine; Tryptophanyl-Aspartyl-Aspartate; Tryptophanyl-Glutaminyl-Glutamine; Tryptophanyl-Glutamyl-Glycine; Tryptophanyl-Glutamyl-Leucine; Tryptophanyl-Glutamyl-Proline; Tryptophanyl-Glutamyl-Tyrosine; Tryptophanyl-Glycyl-Leucine; Tryptophanyl-Glycyl-Phenylalanine; Tryptophanyl-Glycyl-Valine; Tryptophanyl-Histidyl-Methionine; Tryptophanyl-Isoleucyl-Lysine; Tryptophanyl-Isoleucyl-Tryptophan; Tryptophanyl-Leucyl-Valine; Tryptophanyl-Lysine; Tryptophanyl-Methionyl-Arginine; Tryptophanyl-Methionyl-Valine; Tryptophanyl-Phenylalanine; Tryptophanyl-Prolyl-Glycine; Tryptophanyl-Prolyl-Leucine; Tryptophanyl-Prolyl-Valine; Tryptophanyl-Seryl-Tyrosine; Tryptophanyl-Threonyl-Glutamate; Tryptophanyl-Threonyl-Isoleucine; Tryptophanyl-Threonyl-Tyrosine; Tryptophanyl-Tyrosyl-Glutamine; Tryptophanyl-Tyrosyl-Tyrosine; Tryptophanyl-Valyl-Aspartate; Tyrosyl-Alanine; Tyrosyl-Alaninyl-Phenylalanine; Tyrosyl-Arginyl-Glutamate; Tyrosyl-Arginyl-Serine; Tyrosyl-Aspartyl-Arginine; Tyrosyl-Cysteinyl-Glycine; Tyrosyl-Cysteinyl-Threonine; Tyrosyl-Glutamate; Tyrosyl-Leucyl-Arginine; Tyrosyl-Phenylalanyl-Tyrosine; Tyrosyl-Threonine; Tyrosyl-Tryptophanyl-Phenylalanine; Tyrosyl-Tyrosine; Tyrosyl-Valyl-Methionine; Valyl-Arginyl-Glycine; Valyl-Histidyl-Asparagine; Valyl-Leucyl-Phenylalanine; Valyl-Lysyl-Tyrosine; Valyl-Phenylalanyl-Arginine; Valyl-Prolyl-Tryptophan; Valyl-Seryl-Arginine; Valyl-Tryptophanyl-Phenylalanine; Valyl-Tryptophanyl-Valine; Valyl-Valine; Tryptophanyl-Glycyl-Aspartate; Hexanoate (N-C6:0); core 4; glcnac-alpha-1,4-core 1; de-Fuc form of PA6 (wo peptide linkage); cis-aconitate; 5beta-cholestane-3alpha,7alpha,26-triol; 7alpha-hydroxycholest-4-en-3-one; Glycylleucine; Glycyl-Phenylalanine; D-glucarate; maltohexaose; 2-methylbutyrylglycine; 3-methylcrotonoylglycine; N-Acetyl-Tyrosine; Vanil-Lactate; N-Acetylvanilalanine; 2-Hydroxy-3-Methyl-Valerate; 2-Methyl-3-Hydroxy-Butyrate; 3-Methyl-Glutaconate; 3-Methyl-Glutarate; Propionyl-Glycine; Mevalonate-Lactone; Tiglyl Glycine; Glutaconate; 3-Hydroxyisovaleric Acid; 5-Hydroxyhexanoic Acid; 7-Hydroxy-Octanoate; Ethylmalonic Acid; Hexanoyl-Glycine; Methyl-Succinate; Suberyl-Glycine; 7Z,10Z-Hexadecadienoic Acid; (Z,Z,Z)-7,10,13-Hexadecatrienoic Acid; Trans-Delta-2-Heptadecanoic Acid; Trans,Cis,Cis-2,11,14-Eicosatrienoic Acid; 5,8,11,14,17-Eicosapentenoic Acid; isobutyrylglycine; succinate semialdehyde; cholesterol-ester-palm; 15-deoxy-prostaglandin J2; tryptamine; N-methylsalsolinol; S-adenosylmethioninamine; apoB100; apoC2; apoC3; 4-S-Glutathionyl-5,6-Dihydroxyindoline; 5-S-Cysteinyldopamine; 6,7-dihydroxy-1,2,3,4-tetrahydroisoquinoline; 1,2-dehydrosalsolinol; GD3; GD2; GD1a; 5-S-cysteinyldopa; GM1b; GD1b; GT1b; 3-Dehydrochenodeoxychollyc acid; 7oxo-3alpha-hydroxy-5beta-cholan-24-oic acid; 3-Dehydrocholic acid; 3oxo-7alpha,12alpha-Dihydroxy-5beta-cholan-24-oic acid; 3-dehydro-Deoxycholate; 3-dehydro-Lithocholate; Cholic acid-24glucuronide, CA-24G; Cholic acid 3-sulfate; Chenodeoxycholic acid-24glucuronide, CDCA-24G; Chenodeoxycholic acid-3glucuronide, CDCA-3G; Deoxycholic acid-24glucuronide, CDA-24G; Deoxycholic acid-3glucuronide, CDA-3G; Deoxycholic acid 3-sulfate; Glycocholic acid 3-sulfate; Glycochenodeoxycholic acid 3-sulfate; Glycodeoxycholic acid 3-sulfate; Glycoursodeoxycholic acid 3-sulfate; Hyocholic acid-24glucuronide, HCA-24G; Hyocholic acid-6glucuronide, HCA-6G; Hyodeoxycholic acid-24glucuronide, HDCA-24G; Hyodeoxycholic acid-6glucuronide, HDCA-6G; Hyocholic acid; gamma-Muricholate; Lithocholic acid-24glucuronide, CDCA-24G; Lithocholic acid-3glucuronide, CDCA-3G; Lithocholic acid 3-sulfate; Taurocholic acid 3-sulfate; Taurochenodeoxycholic acid 3-sulfate; Taurodeoxycholic acid 3-sulfate; Taurohyocholic acid; N-(3alpha,6alpha,7alpha-Trihydroxy-5beta-cholan-24-oyl)taurine; Tauroursodeoxycholic acid 3-sulfate; 12-HT or M-VI, 12-hydroxy tacrolimus; 13,31-O-Didesmethyl-tacrolimus; 13-O-desmethyl tacrolimus, 13-DMT or M-I; 1,4-Dihydroxy-midazolam; 13,15-O-didesmethyl tacrolimus; 15,31-O-Didesmethyl-tacrolimus; 15-DMT or M-III, 15-O-desmethyl tacrolimus; 1-hydroxy S-ibuprofen; 1-hydroxy S-ibuprofen-glucuronide; 1'-OH-midazolam-glucuronide; 1'-OH-midazolam.

Boundary reactions, extracellular, closed by default: 2-hydroxy-atorvastatin-acid / ortho-hydroxy-atorvastatin acid; 2-hydroxy-atorvastatin-acyl-glucuronide; 2-hydroxy-atorvastatin-lactone / ortho-hydroxy-atorvastatin lactone; 2-hydroxy-atorvastatin-lactone-glucuronide; 2-hydroxy-R-ibuprofen; 2-hydroxy-S-ibuprofen; 2-hydroxy S-ibuprofen-glucuronide; 31-DMT or M-II, 31-O-desmethyl tacrolimus; 3'-alpha,5'beta-dihydroxy-pravastatin / 3'-alpha5'beta6'beta-trihydroxy pravastatin; 3',5'-dihydrodiol-simvastatin-lactone form; 3-hydroxy R-ibuprofen; 3-hydroxy S-ibuprofen; 3-hydroxy S-ibuprofen-glucuronide; 3''-hydroxy-lovastatin acid form; 3'-hydroxy-simvastatin-acid form; 3-alpha-iso-pravastatin; 3-hydroxy-acetaminophen; 4-beta-OH-gliclazide; 4-hydroxy-atorvastatin-acid / para-hydroxy-atorvastatin acid; 4-hydroxy-atorvastatin-lactone / para-hydroxy-atorvastatin lactone; 4-OH-midazolam-glucuronide; 4-OH-midazolam; 3-keto-5,6,-dihydroxy-pravastatin; 5,6-epoxy-3-alpha-iso-pravastatin; 5-hydroxy-fluvastatin; 5-hydroxy-fluvastatin-glucuronide; 6-alpha-OH-gliclazide; 6-beta-OH-gliclazide; 6-beta-OH-gliclazide-glucuronide; 6'-beta-carboxy-simvastatin-acid form; 6-epipravastatin; 6'-beta-hydroxy-methyl-simvastatin-acid form; 6'-beta-hydroxy simvastatin acid; 6-hydroxy-fluvastatin; 6-hydroxy-fluvastatin-glucuronide; 7-alpha-OH-gliclazide; 7-beta-OH-gliclazide; 7-beta-OH-gliclazide-glucuronide; 7-hydroxy-3-alpha-iso-pravastatin; Acetaminophen glucuronide; acetaminophen-glutathione-conjugate; AM19 (cyclosporine); AM1A4N (cyclosporine); AM1Ac (cyclosporine); AM1A (cyclosporine); AM1AL (cyclosporine); AM1c4N9 (cyclosporine); AM1c9 (cyclosporine); AM1c (cyclosporine); AM1c-glucuronide (cyclosporine); AM1 (cyclosporine); AM4N9 (cyclosporine); AM4N (cyclosporine); AM9 (cyclosporine); atorvastatin-acid; atorvastatin-lactone; R-carboxy ibuprofen; S-carboxy ibuprofen; S-carboxy ibuprofen glucuronide; carboxy-gliclazide; cerivastatin; cerivastatin-M1; cerivastatin-M23; cerivastatin-M24; cyclosporine; cyclosporine-sulphate; cysteine-conjugate-acetaminophen; deoxy-fluvastatin-dinor; N-desisopropyl-fluvastatin; dehydro-gliclazide; 31-O-Desmethyl,19-Hydroxy,37, 39-Epoxy-tacrolimus; fluvastatin; des-isopropyl-dihydro-fluvastatin-tetranor; des-isopropyl-dihydro-fluvastatin-tetranor-glucuronide; glucuronide-conjugate of 3-methoxy-acetaminophen; Gliclazide; glucuronide-thiomethyl-acetaminophen conjugate; ibuprofen-S; ibuprofen acyl glucuronide; Losartan-E3174/ losartan-M6; Losartan; Losartan-N1-glucuronide; Losartan-M1; Losartan-M2; Losartan-M4 (glucuronide derivative); Losartan-M5; Losartan-N2-glucuronide / Losartan-M7; Midazolam; Midazolam-glucuronide; acetaminophen-mercapturate-conjugate/N-acetyl-cysteine-acetaminophen; Methyl-hydroxy-gliclazide; N-desmethyl-rosuvastatin; acid metabolite of nifedipine; lactone form of nifedipine; Nitropyridine metabolite of nifedipine; hydroxy metabolite of nifedipine; oxypurinol-1-riboside; oxypurinol-7-riboside; des-isoproylpropionic-acid-fluvastatin; pitavastatin; pitavastatin-lactone; pitavastatin-M3; pravastatin glucuronide; rosuvastatin; rosuvastatin-5S-lactone; sulphate-conjugate-3-methoxy-acetaminophen; simvastatin lactone form; simvastatin dihydroxy acid form; sulphate-conjugate of thiomethyl-acetaminophen; Tacrolimus; threo-isomer of fluvastain; trans-lactone-fluvastatin; Torasemide; Torasemide-M1; Torasemide-M3; Torasemide-M5; triol metabolite of pravastatin; thiomethyl-sulphoxide-acetaminophen-glucuronide; thiomethyl-sulphoxide-acetaminophen-sulphate; 1-alpha,25-dihydroxyvitamin D2; TAG-chylomicron pool; 1-acylglycerol-chylomicron pool; 1,2-diacylglycerol-VLDL pool; fatty acid-uptake pool; (13Z)-octadecenoic acid; (7Z)-octadecenoic acid; (7Z)-tetradecenoic acid; 7-palmitoleic acid; 8,11-eicosadienoic acid; carbonate; 20-hydroxy-arachidonate; xenobiotics; 1,2-diacylglycerol-LD-PC pool; N-formyl-L-glutamate; tauro-hyodeoxycholic acid.

Boundary reactions, extracellular, both ways: 4-(n-nitrosomethylamino)-1-(3-pyridyl)-1-butanone; TAG-extraction; chylomicron; propanoate; butyrate; valeric acid; hexanoic acid; octanoic acid; nonanoic acid; decanoic acid; glucose; linoleate; linolenate; phytanic acid; histidine; isoleucine; leucine; lysine; methionine; phenylalanine; threonine; tryptophan; valine; H2O; O2; VLDL; HDL; LDL; chylomicron remnant; VLDL remnant; HDL remnant; LDL remnant; CO2; alanine; asparagine; glutamine; tyrosine; cysteine; arginine; glycine; proline; serine; aspartate; glutamate; Pi; NH3; sulfate; urate; Fe2+; HCO3-; H+; choline; ethanolamine; glycerol; acetate; ornithine; sulfite; methylimidazoleacetic acid; 4-aminobutyrate; dopamine; noradrenaline; 5-hydroxy-L-tryptophan; adrenaline; Fe3+; D-aspartate; D-alanine; ethanol; 5-formyl-THF; H2S; 1-methylnicotinamide; thiamin-PPP; biotin; keratan sulfate I; keratan sulfate I, degradation product 1; keratan sulfate II (core 2-linked); keratan sulfate II (core 4-linked); chondroitin sulfate A (GalNAc4S-GlcA) proteoglycan; chondroitin sulfate C (GalNAc6S-GlcA) proteoglycan; chondroitin sulfate D (GlcNAc6S-GlcA2S) proteoglycan; chondroitin sulfate E (GalNAc4,6diS-GlcA) proteoglycan; hyaluronate; de-Fuc form of PA6; PA6; sialyl-Tn antigen; estradiol-17beta 3-glucuronide; sarcosine; acetoacetate; pyruvate; (R)-3-hydroxybutanoate; L-lactate; D-lactate; mannose; xylitol; fructose; galactose; ADP-ribose; nicotinate; riboflavin; pyridoxine; pantothenate; folate; retinol; nitrite; chloride; alpha-tocopherol; alpha-tocotrienol; gamma-tocopherol; gamma-tocotrienol; ITP; dITP; ascorbate; thiamin; hydrogen-cyanide; homoserine; leukotriene F4; oxalate; lipoic acid; glucosamine; selenate; 2-acetyl-1-alkyl-sn-glycero-3-phosphocholine; 1-organyl-2-lyso-sn-glycero-3-phosphocholine; citrulline; D-xylose; glycophosphatidylinositol-(GPI)-anchored-protein-precursor; 10-formyl-THF; 10-formyl-THF-glu(7); 13-cis-retinoyl-glucuronide; 24R,25-dihyoxyvitamin D2; 25-hydroxyvitamin D2; calcidiol; 2-hydroxybutyrate; 2-methylcitrate; 3,4-dihydroxyphenylethyleneglycol; L-dopa; cGMP; L-3-amino-isobutanoate; D-3-amino-isobutanoate; 4-hydroxy-debrisoquine; 4-hydroxyphenylacetate; isocaproic-aldehyde; 4-pyridoxate; 5-alpha-dihydrotestosterone; 5alpha-dihydrotestosterone-glucuronide; 5-hydroxy-omeprazole; 5-methyl-THF; heptaglutamyl-folate(DHF); heptaglutamyl-folate(THF); L-arabitol; acetaldehyde; acetone.

Boundary reactions, extracellular, both ways: 3,8-LD1; disialylgalactosylgloboside; adenine; adenosine; ADP; ADP-ribose-2-phosphate; etiocholan-3alpha-ol-17-one 3-glucuronide; AKG; beta-alanine; aldosterone; AMP; androsterone; androsterone-glucuronide; antipyrine; 20alpha-hydroxy-4-pregnen-3-one; aquacob(III)alamin; L-arabinose; bilirubin-bisglucuronoside; bilirubin; cAMP; beta-carotene; (-)-trans-carveol; cys-gly; cholate; glycocholate; taurocholate; glycochenodeoxycholate; taurochenodeoxycholate; cholesterol; citrate; CMP; CO; creatine; cytosine; L-carnitine; cortisol; corticosterone; cytidine; deoxycytidine; debrisoquin; dehydroascorbic acid; dehydroepiandrosterone sulfate; dihydrofolate; deoxyinosine; edaravone; 2,6-dimethylheptanoyl-carnitine; dopamine-3-O-sulfate; deoxyribose; deoxyuridine; estradiol-17beta; 16-glucuronide-estriol; estrone-glucuronide; estrone 3-sulfate; formate; III3Fuc-nLc6Cer; fucfucfucgalacglc13galacglcgal14acglcgalgluside heparan sulfate; 6-deoxy-L-galactose; globoside; GD1beta; (5-L-glutamyl)-L-amino acid; GDP; betaine; glycerate; GMP; GQ1b; guanosine; GT1a; GSSG; GSH; GTP; H2O2; 4-hydroxy-17beta-estradiol; hypoxanthine; IMP; inositol; inosine; cystine; leukotriene A4; leukotriene B4; leukotriene C4; LTD4; leukotriene E4; limonene; maltose; methanol; L-metanephrine; methylglyoxal; NAD+; NADP+; nicotinamide; NO; norepinephrine sulfate; O2-; 9-O-acetylated-GD3; 9-O-acetylated-GT3; omeprazole; phenylacetylglutamine; progesterone; prostaglandin D2; prostaglandin E1; prostaglandin E2; prostaglandin F2alpha; pyridoxamine; pyridoxal; ribitol; retinoate; retinoyl-glucuronide; ribose; (S)-3-sulfolactate; sphinganine-1-phosphate; sphingosine-1-phosphate; serotonin; succinate; sucrose; D-tagatose; taurine; thiocyanate; THF; thymine; thymidine; thyroxine; triiodothyronine; testosterone; testosterone glucuronide; thiosulfate; thromboxane A2; UDP; UMP; uracil; urea; uridine; UTP; vitamin D2; vitamin D3; 19-hydroxytestosterone; galactosylglycerol; XTP; estriol; etiocholanolone; D-ornithine; D-arginine; ADP-glucose; ADP-mannose; D-ribulose; creatinine; glucose-1,6-bisphosphate; L-iduronic acid; D-glucitol; G00022; G00032.

Boundary reactions, extracellular, both ways: N-acetyl-D-mannosamine; orotate; pyridoxal-phosphate; xanthurenate; homovanillate; V3(NeuAc)2-Gb5Cer; n5m2masn; coproporphyrin I; coproporphyrin III; gpi_sig; dgpi_prot heparan sulfate; dem2emgacpail_prot heparan sulfate; 3-deoxy-D-glycero-D-galacto-2-nonulosonic acid; mem2emgacpail_prot heparan sulfate; m3gacpail_prot heparan sulfate; spermine; dolichol; glycogen; adrenic acid; eicosanoate; arachidonate; ATP; DPA; DHA; 1,2-diacylglycerol-LD-TAG pool; dihomo-gamma-linolenate; omega-3-arachidonic acid; elaidate; (S)-Glycerate; palmitate; palmitolate; cerotic acid; histamine; margaric acid; lignocerate; gamma-linolenate; 1-acylglycerol-3P pool; nervonic acid; stearate; oleate; PC-LD pool; PG-CL pool; Phytanate; PS-LD pool; pentadecylic acid; retinyl-ester; stearidonic acid; (6Z,9Z,12Z,15Z,18Z,21Z)-THA; (9Z,12Z,15Z,18Z,21Z)-TPA; (6Z,9Z,12Z,15Z,18Z)-TPA; (9Z,12Z,15Z,18Z)-TTA; EPA; myristic acid; cis-vaccenic acid; cholesterol-ester pool; cholest-5-ene-3beta,7alpha,24(S)-triol; cholest-5-ene-3beta,7alpha,25-triol; cholest-5-ene-3beta,7alpha,27-triol; 4-aminobutanal; dGMP; dGTP; glycerone; DHAP; FAD; formaldehyde; glucose-1-phosphate; 3-keto-beta-D-galactose; lactose-6-phosphate; 3-ketolactose; uroporphyrinogen I; coproporphyrinogen I; GM1; PRPP; UDP-glucose; CDP; antitrypsin; MAM00186s; chitobiose; Chenodeoxycholate; taurolithocholate; glycolithocholate; tauroursodeoxycholate; glycoursodeoxycholate; sulfochenodeoxycholate; lithocholate; ursodeoxycholate; sulfoglycolithocholate; sulfotaurolithocholate; prostaglandin A1; prostaglandin A2; prostaglandin B2; prostaglandin E3; prostaglandin F1alpha; Cyanosulfurous Acid Anion; Cyanate; 2,3-cyclic-UMP; 3-UMP; hypochlorite; nitryl-chloride; gamma-CEHC-glucuronide; gamma-carboxyethyl-hydroxychroman; ceramide pool; hepoxilin A3; 3-Hydroxy Butyryl Carnitine; 3-Hydroxydodecanoylcarnitine; 3-Hydroxydecanoylcarnitine; 3-Hydroxyhexadecenoylcarnitine; 3-Hydroxyhexadecanoylcarnitine; 3-Hydroxy-Isovaleryl Carnitine; 3-Hydroxyoctadecadienoylcarnitine; 3-Hydroxyoctadecanoyl Carnitine; 3-Hydroxy-Tetradecanoyl Carnitine; 3-Hydroxy Tetradecenoyl-7-Carnitine; 3-Hydroxy Trans7,10-Hexadecadienoyl Carnitine; 3-Hydroxy Trans5,8Tetradecadienoyl Carnitine; Decanoyl Carnitine; Dodecanedioyl Carnitine; Hexadecanedioic Acid Mono-L-Carnitine Ester; O-butanoylcarnitine; Tiglyl Carnitine; Glutaryl Carnitine; Hexanoyl Carnitine; Adipoyl Carnitine; L-octanoylcarnitine; Suberyl Carnitine; cis-erucic acid; behenic acid; Docosanedioicacid; Isovaleryl Carnitine; trans-4-hydroxy-L-proline; carnosine; 3alpha,12alpha-dihydroxy-5beta-cholanate; Glycylsarcosine; Leucylleucine; taurodeoxycholate; FMN; ubiquinone; ubiquinol; 4-hydroxyphenylpyruvate; 3-methyl-2-oxobutyrate; 2-oxo-3-methylvalerate; 4-methyl-2-oxopentanoate; 5-methylthioadenosine; 5-oxoproline; SAH; anthranilate; 2-phospho-D-glycerate; 5-hydroxyindoleacetate; phosphocholine; L-cystathionine.

Boundary reactions, extracellular, both ways: dCMP; dimethylglycine; ethanolamine-phosphate; sn-glycerol-3-PC; glyceraldehyde; guanidinoacetate; homocysteine; isocitrate; 4-hydroxy-2-quinolinecarboxylic acid; L-2-aminoadipate; kynurenine; PEP; quinolinate; xanthosine; 3-phospho-D-glycerate; 3-hydroxyanthranilate; UDP-glucuronate; 3-hydroxy-L-kynurenine; sn-glycerol-3-phosphate; argininosuccinate; O-acetylcarnitine; O-propanoylcarnitine; (6Z,9Z)-octadecadienoylcarnitine; octadecenoylcarnitine(5); stearoylcarnitine; L-palmitoylcarnitine; palmitoleoyl-carnitine; 8,9-EET; 12(S)-HPETE; 15(S)-HPETE; 15-Keto-Prostaglandin F2A; 4-hydroxyphenyllactate; 3-hydroxyisobutyrate; hydracrylate; 3-(3-Hydroxy-Phenyl)Propionate Hydroxy Derivative Glucuronide; 3-Methylhistidine; 4-acetamidobutanoate; gamma-butyrobetaine; 5,6-Dihydrouracil; 5(S)-HPETE; provitamin D3; Acetyl-Glycine; N-acetylornithine; Adipic Acid; SAM; biliverdin; (S)-2-aminobutanoate; N-acetylmethionine; 13(S)-HPODE; 5(S)-HETE; prostaglandin J2; lipoxin A4; anandamide; 5,6-EET; 11,12-EET; 14,15-EET; 9(10)-EpOME; 12(13)-EpOME; 6-oxo-prostaglandin F1alpha; N-acetyl-L-alanine; beta-hydroxy-beta-methylbutyrate; 3-O-methyldopa; 6-trans-LTB4; 15(S)-HETrE; 15-deoxy-PGD2; androsterone sulfate; 15(S)-HEPE; leukotriene B5; 14,15-DiHETE; cortisone; Dodecanedioic Acid; (9E)-octadecenoylcarnitine; methylmalonate; Hexadecanediocacid; homogentisate; Homocitrulline; hexanoyl-CoA; linoleic-carnitine; L-pipecolate; (R)-mevalonate; inositol-1-phosphate; L-hydroxylysine; Sebacicacid; Suberic Acid; N6,N6,N6-trimethyl-L-lysine; tetradecenoylcarnitine(5); thromboxane B2; urocanate; 10-HETE; 3-(3-Hydroxy-Phenyl)Propionate; 3-methoxytyramine; 5-aminolevulinate; D-Arabitol; allantoin; cis-gondoic acid; lauric acid; glycolate; L-cysteate; phenylacetate; 3-phosphoserine; (9E)-tetradecenoic acid; hippurate; benzoate; P-Cresol; P-Cresol Sulfate; normetanephrine; 16alpha-hydroxyestrone; retinal; maltotetraose; L-Prolinylglycine; dihydrobiopterin; tetrahydrobiopterin; SM pool; L-Homocystine; F1alpha; N-acetylgalactosamine; N-acetylneuraminate; creatine-phosphate; azelaic acid; O-methylhippurate; glycogenin G4G4; 3alpha,7alpha-dihydroxy-5beta-cholestanate; 3alpha,7alpha,12alpha-trihydroxy-5beta-cholestanate; 7alpha,12alpha-dihydroxycholest-4-en-3-one; 7-Ketolithocholate; 2-oxobutyrate; D-gluconic acid; fumarate; Glycylproline; malate; PPi; indoleacetate; NH4+; galactitol; glucuronate; putrescine; spermidine; xanthine; 4-hydroxybenzoate; 3,4-dihydroxyphenylacetate; phenylpyruvate; tyramine; 2-hydroxyphenylacetate; lanosterol; vanillylmandelate; glyoxalate; isovalerylglycine; Succinylacetone; 2-Hydroxy-Isovalerate; 2-Methyl-3-Hydroxy-Valerate.

Boundary reactions, extracellular, both ways: 3-Hydroxy-3-Methyl-Glutarate; 3-Hydroxy-Glutarate; 3-Hydroxy-Adipate; 3-Hydroxy-Sebacic Acid; 3-Hydoxy-Suberic Acid; 4-Hydroxy-Butyrate; N-acetyl-L-cysteine; 4-coumarate; 15(R)-HEPE; ecgonine-methyl ester; 12-hydroxy-arachidonate; 18-hydroxy-arachidonate; squalene; 5-guanidino-2-oxopentanoate; 4-androstene-3,17-dione; dehydroepiandrosterone; 16alpha-hydroxydehydroepiandrosterone; 5alpha-androstane-3,17-dione; 5alpha-androstane-3alpha,17beta-diol; estrone; 2-hydroxyestrone; 2-hydroxyestradiol-17beta; 2-methoxyestrone; 2-methoxyestradiol-17beta; 21-hydroxyallopregnanolone; 11-deoxycortisol; 11-deoxycorticosterone; pregnenolone; allopregnanolone; 17alpha-hydroxyprogesterone; 17alpha-hydroxypregnenolone; 5alpha-pregnane-3,20-dione; pregnenolone sulfate; 17alpha-hydroxypregnenolone sulfate; 24-hydroxycholesterol; 26-hydroxycholesterol; 25-hydroxycholesterol; desmosterol; cholesterol-sulfate; 3-iodo-L-tyrosine; 3,5-diiodo-L-tyrosine; 13-cis-retinoate; 9-cis-retinoate; 2,5-dihydroxybenzoate; 3,4-dihydroxymandelate; formyl-N-acetyl-5-methoxykynurenamine; peroxynitrite; (18R)-HEPE; 5(S)-HEPE; 5,15-DiHETE; 11-dehydro-thromboxane B2; 4-hydroxy-2-nonenal; homocysteine-thiolactone; gamma-glutamyl-cysteine; N8-acetylspermidine; 5-methoxytryptophol; melatonin; 6-hydroxymelatonin; picolinic acid; salsolinol; uroporphyrin I; N-methylhistamine; porphobilinogen; 1,3-diaminopropane; methylamine; propane-1,2-diol; L-xylulose; D-xylulose; malonic-dialdehyde; sphingosine; hexadecenoylcarnitine(9); imidazole-4-acetate; 5-hydroxytryptophol; 5,10-methylene-THF; protoporphyrin; aminoacetone; quinonoid dihydrobiopterin; sphinganine; selenomethionine; N1-acetylspermidine; calcitriol; pristanic acid; 12,13-hydroxyoctadec-9(z)-enoate; 9,10-hydroxyoctadec-12(Z)-enoate; fructose-1,6-bisphosphate; cocaine; 5-amino-2-oxopentanoic acid; apoC1; apoE; Dopamine 4-O-Sulphate; Dopamine-4-O-Glucuronide; Dopamine-3-O-Glucuronide; 5-S-glutathionyl-dopamine; glucosylceramide pool; GM3; CMP-N-acetylneuraminate; 3,4-Dihydroxyphenylethanol; PI pool; 12(S)-HHT; 5-S-glutathionyl-L-dopa; 5-S-Cysteinylglycine Dopa; Galactosyl Glucosyl Ceramide; GA1; Ganglioside Gm1; NADH; Ursodeoxycholic acid 3-sulfate; 3'-S-hydroxy-pravastatin; 3'-S-hydroxy-pravastatin-tetranor; 6'-beta-hydroxy-lovastatin lactone form; 6'-exomethylene-lovastatin-acid form; 6'-exomethylene-lovastatin lactone form; acetaminophen/paracetamol; allopurinol; desacyl dehydro-pravastatin; ibuprofen-R; 3'-hydroxy-iso-delta-4',5'-hydroxy acid form of lovastatin; lovastatin lactone form; oxypurinol; pravastatin; sulphate-conjugate-acetaminophen; taurine conjugate of S-ibuprofen; 2-arachidonoylglycerol; 1,2-diacylglycerol-chylomicron pool; fatty acid-chylomicron pool; fatty acid-VLDL pool; 1-acylglycerol-VLDL pool; (10Z)-heptadecenoic acid; (11Z,14Z)-eicosadienoic acid; (11Z,14Z,17Z)-eicosatrienoic acid; (13Z)-eicosenoic acid; (13Z,16Z)-docosadienoic acid; 10,13,16,19-docosatetraenoic acid; 10,13,16-docosatriynoic acid; 12,15,18,21-tetracosatetraenoic acid; 13,16,19-docosatrienoic acid; 9-eicosenoic acid; 9-heptadecylenic acid; cis-cetoleic acid; henicosanoic acid; mead acid; nonadecylic acid; physeteric acid; tricosanoic acid; tridecylic acid; ximenic acid; bile-PC pool; retinyl palmitate; biomass; chenodiol; LacCer pool.

Boundary reactions, extracellular, both ways: steroids; arachidonate derivatives; dehydrocholic acid; omega-muricholic acid; taurohyocholic acid; glycohyocholic acid; glycohyodeoxycholic acid; glycodehydrocholic acid; hyocholic acid; tauro-omega-muricholic acid; taurodehydrocholic acid.

Subsystem: Exchange/demand reactions